Propanoate metabolism in Anaerostipes caccae DSM 14662
Subsystem of AGORA2 Anaerostipes caccae DSM 14662, a genome-scale metabolic model of Anaerostipes caccae DSM 14662, version 2.01. It holds 3 reactions and 7 genes.

1. 2-Oxobutanoate formate lyase, EC 2.3.1.54
   2-Oxobutanoate + CoA -> Formate + Propanoyl-CoA  (cytosol)
   Genes: 411490.6.peg.1612 or 411490.6.peg.2875 or 411490.6.peg.3137 or 411490.6.peg.3421 or 411490.6.peg.727

2. Phosphate acetyltransferase, EC 2.3.1.8
   phosphate + Propanoyl-CoA -> CoA + Propanoyl phosphate  (cytosol)
   Genes: 411490.6.peg.428

3. Propionate kinase, EC 2.7.2.1
   ADP + Propanoyl phosphate <-> ATP + Propionate  (cytosol)
   Genes: 411490.6.peg.427